Miscellaneous in Homo sapiens
Subsystem of reconC (resendislab/Modeling_Heterogeneity_Cancer_Metabolism_MICOM), a genome-scale metabolic model of Homo sapiens. It holds 3 reactions and 12 genes.

reaction | equation | compartment | EC | gene rule | PMID
H2CO3D: carboxylic acid dissociation | H2O + CO2 <-> H+ + hydrogencarbonate | cytoplasm | 4.2.1.1 | CA1 [HGNC:1368] or CA12 [HGNC:1371] or CA14 [HGNC:1372] or CA2 [HGNC:1373] or CA3 [HGNC:1374] or CA4 [HGNC:1375] or CA6 [HGNC:1380] or CA7 [HGNC:1381] or CA9 [HGNC:1383] or CA13 [HGNC:14914] | 11101628, 11172051, 11676494, 14600151, 7574487
H2CO3Dm: carboxylic acid dissociation | H2O + CO2 <-> H+ + hydrogencarbonate | mitochondrion | 4.2.1.1 | CA5A [HGNC:1377] or CA5B [HGNC:1378] | 10677517
PPAn: inorganic diphosphatase, nuclear | H2O + diphosphate(3-) -> H+ + 2 phosphate | nucleus | 3.6.1.1 | - | -

Genes: CA1, CA12, CA14, CA2, CA3, CA4, CA6, CA7, CA9, CA13, CA5A, CA5B